One subsystem of reconA (resendislab/Modeling_Heterogeneity_Cancer_Metabolism_MICOM), a genome-scale metabolic model of Homo sapiens: 10 reactions and 6 genes.

reaction | equation | compartment | EC | gene rule | PMID
formimidoyltransferase cyclodeaminase | 2 H+ + 5-formimidoyltetrahydrofolate(2-) → ammonium + (6R)-5,10-methenyltetrahydrofolate | cytoplasm | 4.3.1.4 | FTCD | 14697341
methenyltetrahydrofolate cyclohydrolase | H2O + (6R)-5,10-methenyltetrahydrofolate ⇌ 10-formyltetrahydrofolate(2-) + H+ | cytoplasm | 3.5.4.9 | MTHFD1 | 2786332
methylenetetrahydrofolate dehydrogenase (NAD) | NAD(1-) + (6R)-5,10-methylenetetrahydrofolate(2-) ⇌ NADH(2-) + (6R)-5,10-methenyltetrahydrofolate | cytoplasm | 1.5.1.5 | MTHFD2L or MTHFD2 | 2786332
5-methyltetrahydrofolate:NAD+ oxidoreductase One carbon pool by folate / Methane metabolism EC:1.5.1.20 | NAD(1-) + 5-methyltetrahydrofolate(2-) ⇌ 2 H+ + NADH(2-) + (6R)-5,10-methylenetetrahydrofolate(2-) | cytoplasm | 1.5.1.20 | MTHFR | 1119805, 2383427
5,10-methylenetetrahydrofolatereductase (NADPH) | 2 H+ + NADPH(4-) + (6R)-5,10-methylenetetrahydrofolate(2-) → NADP(3-) + 5-methyltetrahydrofolate(2-) | cytoplasm | 1.5.1.20 | MTHFR | -
methylenetetrahydrofolate dehydrogenase (NAD), mitochondrial | NAD(1-) + (6R)-5,10-methylenetetrahydrofolate(2-) ⇌ NADH(2-) + (6R)-5,10-methenyltetrahydrofolate | mitochondrion | 1.5.1.5 | MTHFD2 | 8218174
methenyltetrahydrifikate cyclohydrolase, mitochondrial | H2O + (6R)-5,10-methenyltetrahydrofolate ⇌ 10-formyltetrahydrofolate(2-) + H+ | mitochondrion | 3.5.4.9 | MTHFD1L or MTHFD2 | 12937168
methylenetetrahydrofolate dehydrogenase (NADP), mitochondrial | NADP(3-) + (6R)-5,10-methylenetetrahydrofolate(2-) ⇌ NADPH(4-) + (6R)-5,10-methenyltetrahydrofolate | mitochondrion | 1.5.1.5 | MTHFD1L or MTHFD1 or MTHFD2 | 12937168, 8218174
5,6,7,8-Tetrahydrofolate:NADP+ oxidoreductase One carbon pool by folate / Folate biosynthesis EC:1.5.1.3 | H+ + NADPH(4-) + dihydrofolate(2-) → NADP(3-) + (6S)-5,6,7,8-tetrahydrofolate(2-) | mitochondrion | 1.5.1.3 | - | 15153070, 16171773, 1631094, 6882460, 962851
Dihydrofolate:NADP+ oxidoreductase One carbon pool by folate / Folate biosynthesis EC:1.5.1.3 | NADPH(4-) + folic acid → NADP(3-) + dihydrofolate(2-) | mitochondrion | 1.5.1.3 | - | 15153070, 16171773, 1631094, 4396284, 6882460, 962851

Subsystem: Folate metabolism